Cardiolipin Biosynthesis CL(i-14:0/18:2(9Z,11Z)/18:2(9Z,11Z)/18:2(9Z,11Z)) (SMP0324115)

Organism: Mus musculus
Category: Metabolite Pathway / Metabolic

Description:
Cardiolipin (CL) is an important component of the inner mitochondrial membrane where it constitutes about 20% of the total lipid composition. It is essential for the optimal function of numerous enzymes that are involved in mitochondrial energy metabolism (Wikipedia). Cardiolipin biosynthesis occurs mainly in the mitochondria, but there also exists an alternative synthesis route for CDP-diacylglycerol that takes place in the endoplasmic reticulum. This second route may supplement this pathway. All membrane-localized enzymes are coloured dark green in the image. First, dihydroxyacetone phosphate (or glycerone phosphate) from glycolysis is used by the cytosolic enzyme glycerol-3-phosphate dehydrogenase [NAD(+)] to synthesize sn-glycerol 3-phosphate. Second, the mitochondrial outer membrane enzyme glycerol-3-phosphate acyltransferase esterifies an acyl-group to the sn-1 position of sn-glycerol 3-phosphate to form 1-acyl-sn-glycerol 3-phosphate (lysophosphatidic acid or LPA). Third, the enzyme 1-acyl-sn-glycerol-3-phosphate acyltransferase converts LPA into phosphatidic acid (PA or 1,2-diacyl-sn-glycerol 3-phosphate) by esterifying an acyl-group to the sn-2 position of the glycerol backbone. PA is then transferred to the inner mitochondrial membrane to continue cardiolipin synthesis. Fourth, magnesium-dependent phosphatidate cytidylyltransferase catalyzes the conversion of PA into CDP-diacylglycerol. Fifth, CDP-diacylglycerol--glycerol-3-phosphate 3-phosphatidyltransferase synthesizes phosphatidylglycerophosphate (PGP). Sixth, phosphatidylglycerophosphatase and protein-tyrosine phosphatase dephosphorylates PGP to form phosphatidylglycerol (PG). Last, cardiolipin synthase catalyzes the synthesis of cardiolipin by transferring a phosphatidyl group from a second CDP-diacylglycerol to PG. It requires a divalent metal cation cofactor.

Reactions among these elements:
1. Dihydroxyacetone phosphate + NADH => Glycerol 3-phosphate + NAD; enzyme: Glycerol-3-phosphate dehydrogenase [NAD(+)], cytoplasmic (Gpd1)
2. Isotetradecanoyl-CoA + Glycerol 3-phosphate => Coenzyme A + LysoPA(i-14:0/0:0); enzyme: Glycerol-3-phosphate acyltransferase

Proteins:
Glycerol-3-phosphate dehydrogenase [NAD(+)], cytoplasmic (Gpd1, P13707); Glycerol-3-phosphate dehydrogenase [NAD(+)], cytoplasmic (Gpd1, Q5DTS5); 1-Acyl-sn-glycerol-3-phosphate acyltransferase epsilon (Agpat5, Q9D1E8); 1-acyl-sn-glycerol-3-phosphate acyltransferase epsilon (Agpat5, Q8CGN6); Phosphatidate cytidylyltransferase 2 (Cds2, Q99L43); Phosphatidate cytidylyltransferase 2 (Cds2, Q6NSU1); CDP-diacylglycerol--glycerol-3-phosphate 3-phosphatidyltransferase, mitochondrial (Pgs1, Q8BHF7); CDP-diacylglycerol--glycerol-3-phosphate 3-phosphatidyltransferase, mitochondrial (Pgs1, Q8R4R7); Phosphatidylglycerophosphatase and protein-tyrosine phosphatase 1 (Ptpmt1, Q66GT5); Phosphatidylglycerophosphatase and protein-tyrosine phosphatase 1 (Ptpmt1, Q9D622); Glycerol-3-phosphate acyltransferase; Cardiolipin synthase

Genes in the diagram:
Gpam, Crls1

Metabolites:
(9Z,11Z)-Octadecadienoyl-CoA; CDP-DG(18:2(9Z,11Z)/18:2(9Z,11Z)); CDP-DG(i-14:0/18:2(9Z,11Z)); Coenzyme A; Cytidine monophosphate; Cytidine triphosphate; Dihydroxyacetone phosphate; Glycerol 3-phosphate; Hydrogen Ion; Isotetradecanoyl-CoA; LysoPA(i-14:0/0:0); NAD; NADH; PG(16:0/16:0); Phosphate; Pyrophosphate; Water

References:
PMID 3027100, PMID 3755721, PMID 3015943, PMID 1721057, PMID 16682971, PMID 16141072